# Metabolic pathways - Humibacter sp. BT305 (part 7 of 7)
KEGG pathway hum01100
Organism: Humibacter sp. BT305 (Prokaryotes > Bacteria > Actinomycetota > Humibacter)
The steps and any description are KEGG's general ones. This genome's genes are matched to them by orthology.

Further reactions:
  sn-Glycerol 3-phosphate <=> Glycerone phosphate. sn-Glycerol 3-phosphate + NAD+ <=> Glycerone phosphate + NADH + H+ (R00842, EC 1.1.1.94). Catalysed by glycerol-3-phosphate dehydrogenase (NAD(P)+): DVJ78_08910.
  sn-Glycerol 3-phosphate <=> Glycerone phosphate. sn-Glycerol 3-phosphate + NADP+ <=> Glycerone phosphate + NADPH + H+ (R00844, EC 1.1.1.94). Catalysed by glycerol-3-phosphate dehydrogenase (NAD(P)+): DVJ78_08910.
  sn-Glycerol 3-phosphate <=> Glycerol. ATP + Glycerol <=> ADP + sn-Glycerol 3-phosphate (R00847, EC 2.7.1.30). Catalysed by glycerol kinase: glpK (DVJ78_01905), glpK (DVJ78_08995), DVJ78_09515, DVJ78_09520.
  sn-Glycerol 3-phosphate <=> Glycerone phosphate. sn-Glycerol 3-phosphate + FAD <=> Glycerone phosphate + FADH2 (R00848, EC 1.1.5.3). Catalysed by glycerol-3-phosphate dehydrogenase: DVJ78_08985, DVJ78_09455, DVJ78_15890.
  Acylglycerone phosphate <=> O-Alkylglycerone phosphate. Acylglycerone phosphate + Long-chain alcohol <=> O-Alkylglycerone phosphate + Long-chain acid anion (R04311, EC 2.5.1.26). Catalysed by alkyldihydroxyacetonephosphate synthase: DVJ78_04560, DVJ78_13400.
  1,2-Diacyl-sn-glycerol <=> Phosphatidate. ATP + 1,2-Diacyl-sn-glycerol <=> ADP + Phosphatidate (R02240, EC 2.7.1.107). Catalysed by diacylglycerol kinase (ATP): DVJ78_08610, DVJ78_08830, DVJ78_17830.
  N-Acetyl-D-glucosamine 6-phosphate <=> D-Glucosamine 6-phosphate. N-Acetyl-D-glucosamine 6-phosphate + H2O <=> D-Glucosamine 6-phosphate + Acetate (R02059, EC 3.5.1.25). Catalysed by N-acetylglucosamine-6-phosphate deacetylase: nagA (DVJ78_15760).
  3-(Methylthio)propanoate <=> 1,2-Dihydroxy-5-(methylthio)pent-1-en-3-one. 1,2-Dihydroxy-5-(methylthio)pent-1-en-3-one + Oxygen <=> 3-(Methylthio)propanoate + Formate + CO (R07363, EC 1.13.11.53). Catalysed by 1,2-dihydroxy-3-keto-5-methylthiopentene dioxygenase: DVJ78_17065.
  CDP-diacylglycerol <=> Phosphatidylglycerophosphate. CDP-diacylglycerol + sn-Glycerol 3-phosphate <=> CMP + Phosphatidylglycerophosphate (R01801, EC 2.7.8.5). Catalysed by CDP-diacylglycerol---glycerol-3-phosphate 3-phosphatidyltransferase: pgsA (DVJ78_14100).
  CDP-diacylglycerol + Phosphatidylglycerol <=> Cardiolipin. Phosphatidylglycerol + CDP-diacylglycerol <=> Cardiolipin + CMP (R02030, EC 2.7.8.41). Catalysed by cardiolipin synthase (CMP-forming): DVJ78_12765.
  Cardiolipin <=> Phosphatidylglycerol. 2 Phosphatidylglycerol <=> Cardiolipin + Glycerol (R07390, EC 2.7.8.-). Catalysed by cardiolipin synthase A/B: cls (DVJ78_16685).
  D-Glucose 6-phosphate <=> D-Glucose. ATP + D-Glucose <=> ADP + D-Glucose 6-phosphate (R00299, EC 2.7.1.2). Catalysed by glucokinase: DVJ78_13830; glucokinase: DVJ78_13015, DVJ78_15725.
  D-Glucose 6-phosphate <=> D-Fructose 6-phosphate (R00771, EC 5.3.1.9). Catalysed by glucose-6-phosphate isomerase: DVJ78_11815; glucose-6-phosphate isomerase, archaeal: DVJ78_01925.
  D-Glucose 6-phosphate <=> 1D-myo-Inositol 3-phosphate (R07324, EC 5.5.1.4). Catalysed by myo-inositol-1-phosphate synthase: DVJ78_02595.
  Cys-Gly <=> Glycine + L-Cysteine. Cys-Gly + H2O <=> L-Cysteine + Glycine (R00899, EC 3.4.11.1, 3.4.11.2). Catalysed by leucyl aminopeptidase: DVJ78_11145; aminopeptidase N: pepN (DVJ78_14435).
  R-S-Cysteinylglycine <=> S-Substituted L-cysteine. R-S-Cysteinylglycine + H2O <=> S-Substituted L-cysteine + Glycine (R04951, EC 3.4.11.1, 3.4.11.2). Catalysed by leucyl aminopeptidase: DVJ78_11145; aminopeptidase N: pepN.
  Glutathione disulfide <=> Glutathione. Hydrogen peroxide + 2 Glutathione <=> Glutathione disulfide + 2 H2O (R00274, EC 1.11.1.9). Catalysed by glutathione peroxidase: DVJ78_04095.
  L-Fuculose 1-phosphate <=> Glycerone phosphate. L-Fuculose 1-phosphate <=> Glycerone phosphate + (S)-Lactaldehyde (R02262, EC 4.1.2.17). Catalysed by L-fuculose-phosphate aldolase: DVJ78_00600.
  L-Fucose <=> L-Fucono-1,5-lactone. L-Fucose + NAD+ <=> L-Fucono-1,5-lactone + NADH + H+ (R08926, EC 1.1.1.122). Catalysed by D-threo-aldose 1-dehydrogenase: DVJ78_06375, DVJ78_14235, DVJ78_16485.
  L-Fucono-1,5-lactone <=> L-Fuconate. L-Fucono-1,5-lactone + H2O <=> L-Fuconate (R10689, EC 3.1.1.120). Catalysed by L-fucono-1,5-lactonase: DVJ78_06380, DVJ78_16480.
  Nitroalkane <=> Nitrite. Ethylnitronate + Oxygen + Reduced FMN <=> Acetaldehyde + Nitrite + FMN + H2O (R00025, EC 1.13.12.16). Catalysed by nitronate monooxygenase: DVJ78_06320.
  Peptide <=> L-Proline. Peptide + H2O <=> L-Proline + Peptide (R00135, EC 3.4.11.5). Catalysed by proline iminopeptidase: pip (DVJ78_17270).
  4-Hydroxy-2-oxoglutarate <=> Glyoxylate. 4-Hydroxy-2-oxoglutarate <=> Pyruvate + Glyoxylate (R00470, EC 4.1.3.42). Catalysed by 2-dehydro-3-deoxyphosphogluconate aldolase / (4S)-4-hydroxy-2-oxoglutarate aldolase: DVJ78_00480, DVJ78_00680, eda.
  L-Asparagine <=> L-Aspartate. ATP + L-Aspartate + L-Glutamine + H2O <=> AMP + Diphosphate + L-Asparagine + L-Glutamate (R00578, EC 6.3.5.4). Catalysed by asparagine synthase (glutamine-hydrolysing): DVJ78_17380.
  ITP <=> IMP. ITP + H2O <=> IMP + Diphosphate (R00720, EC 3.6.1.66). Catalysed by XTP/dITP diphosphohydrolase: rdgB.
  ITP <=> IDP. ATP + IDP <=> ADP + ITP (R00722, EC 2.7.4.6). Catalysed by nucleoside-diphosphate kinase: DVJ78_13185.
  Ethanol <=> Acetaldehyde. Ethanol + NAD+ <=> Acetaldehyde + NADH + H+ (R00754, EC 1.1.1.1). Catalysed by S-(hydroxymethyl)glutathione dehydrogenase / alcohol dehydrogenase: DVJ78_01900; alcohol dehydrogenase, propanol-preferring: DVJ78_12100, DVJ78_12200, DVJ78_12270.
  D-Sorbitol <=> D-Fructose. D-Sorbitol + NAD+ <=> D-Fructose + NADH + H+ (R00875, EC 1.1.1.14). Catalysed by L-iditol 2-dehydrogenase: DVJ78_01935, DVJ78_01940, DVJ78_08355, DVJ78_09525.
  Dolichyl phosphate D-mannose <=> GDP-mannose + Dolichyl phosphate. GDP-mannose + Dolichyl phosphate <=> GDP + Dolichyl phosphate D-mannose (R01009, EC 2.4.1.83). Catalysed by dolichol-phosphate mannosyltransferase: DVJ78_07645.
  D-Ribose <=> D-Ribose 5-phosphate. ATP + D-Ribose <=> ADP + D-Ribose 5-phosphate (R01051, EC 2.7.1.15). Catalysed by ribokinase: DVJ78_07670.
  O-Acetyl-L-homoserine <=> L-Homocysteine. O-Acetyl-L-homoserine + Hydrogen sulfide <=> L-Homocysteine + Acetate (R01287, EC 2.5.1.49). Catalysed by O-acetylhomoserine (thiol)-lyase: DVJ78_10410, DVJ78_12720, DVJ78_13705.
  Acyl-[acyl-carrier protein] <=> trans-2,3-Dehydroacyl-[acyl-carrier protein]. Acyl-[acyl-carrier protein] + NADP+ <=> trans-2,3-Dehydroacyl-[acyl-carrier protein] + NADPH + H+ (R01404, EC 1.3.1.104). Catalysed by enoyl-[acyl-carrier protein] reductase III: DVJ78_08790.
  5-Methylcytosine <=> Thymine. 5-Methylcytosine + H2O <=> Thymine + Ammonia (R01411, EC 3.5.4.1). Catalysed by cytosine/creatinine deaminase: DVJ78_09235.
  D-Xylose <=> D-Xylulose (R01432, EC 5.3.1.5). Catalysed by xylose isomerase: DVJ78_00095.
  Deoxycytidine <=> dCMP. dCMP + H2O <=> Deoxycytidine + Orthophosphate (R01664, EC 3.1.3.5). Catalysed by 5'-nucleotidase: DVJ78_05795; 5'-nucleotidase: DVJ78_04400.
  Pyridoxal <=> Pyridoxine. Pyridoxine + NADP+ <=> Pyridoxal + NADPH + H+ (R01708, EC 1.1.1.65). Catalysed by pyridoxine 4-dehydrogenase: DVJ78_02065.
  Pyridoxal <=> Pyridoxamine. Pyridoxamine + H2O + Oxygen <=> Pyridoxal + Ammonia + Hydrogen peroxide (R01710, EC 1.4.3.5). Catalysed by pyridoxamine 5'-phosphate oxidase: DVJ78_00995, DVJ78_09205.
  Pyridoxal <=> Pyridoxine. Pyridoxine + Oxygen <=> Pyridoxal + Hydrogen peroxide (R01711, EC 1.1.3.12, 1.4.3.5). Catalysed by pyridoxamine 5'-phosphate oxidase: DVJ78_00995, DVJ78_09205; pyridoxine 4-oxidase: DVJ78_00575.
  O-Acetyl-L-homoserine <=> L-Homoserine. Acetyl-CoA + L-Homoserine <=> CoA + O-Acetyl-L-homoserine (R01776, EC 2.3.1.31). Catalysed by homoserine O-acetyltransferase/O-succinyltransferase: DVJ78_10405.
  O-Acetyl-L-homoserine <=> L-Homocysteine. O-Acetyl-L-homoserine + Thiosulfate + Thioredoxin + H+ <=> L-Homocysteine + Sulfite + Thioredoxin disulfide + Acetate (R02026). Catalysed by cystathionine gamma-synthase: DVJ78_06715; O-acetylhomoserine (thiol)-lyase: DVJ78_10410, DVJ78_12720, DVJ78_13705.
  Imidazole-4-acetaldehyde <=> Imidazole-4-acetate. Imidazole-4-acetaldehyde + NAD+ + H2O <=> Imidazole-4-acetate + NADH + H+ (R04065, EC 1.2.1.3). Catalysed by aldehyde dehydrogenase (NAD+): DVJ78_10730.
  Mannitol <=> D-Mannitol 1-phosphate. D-Mannitol 1-phosphate + H2O <=> Mannitol + Orthophosphate (R02167, EC 3.1.3.22). Catalysed by mannitol-1-/sugar-/sorbitol-6-phosphatase: DVJ78_00305.
  D-Mannitol 1-phosphate <=> D-Fructose 6-phosphate. D-Mannitol 1-phosphate + NAD+ <=> D-Fructose 6-phosphate + NADH + H+ (R00758, EC 1.1.1.17). Catalysed by mannitol-1-phosphate 5-dehydrogenase: DVJ78_16060.
  Nicotinamide-beta-riboside <=> Nicotinamide. Nicotinamide-beta-riboside + Orthophosphate <=> Nicotinamide + alpha-D-Ribose 1-phosphate (R02294, EC 2.4.2.1). Catalysed by purine-nucleoside phosphorylase: DVJ78_07825; purine-nucleoside phosphorylase: DVJ78_05270.
  Nicotinamide-beta-riboside <=> Nicotinamide D-ribonucleotide. Nicotinamide D-ribonucleotide + H2O <=> Nicotinamide-beta-riboside + Orthophosphate (R02323, EC 3.1.3.5). Catalysed by 5'-nucleotidase: DVJ78_05795; 5'-nucleotidase: DVJ78_04400.
  Nicotinamide D-ribonucleotide <=> NAD+. NAD+ + H2O <=> AMP + Nicotinamide D-ribonucleotide (R00103, EC 3.6.1.22). Catalysed by NAD+ diphosphatase: DVJ78_09965.
  Nicotinamide D-ribonucleotide <=> NAD+. ATP + Nicotinamide D-ribonucleotide <=> Diphosphate + NAD+ (R00137, EC 2.7.7.18). Catalysed by nicotinate-nucleotide adenylyltransferase: DVJ78_13130.
  Nicotinamide D-ribonucleotide <=> Nicotinate D-ribonucleotide. Nicotinamide D-ribonucleotide + H2O <=> Nicotinate D-ribonucleotide + Ammonia (R02322, EC 3.5.1.42). Catalysed by nicotinamide-nucleotide amidase: DVJ78_14095.
  2,4-Diketo-3-deoxy-L-fuconate <=> (S)-Lactate. 2,4-Diketo-3-deoxy-L-fuconate + H2O <=> (S)-Lactate + Pyruvate (R10691, EC 3.7.1.26). Catalysed by 2,4-didehydro-3-deoxy-L-rhamnonate hydrolase: DVJ78_17870.
  Deoxycytidine <=> Deoxyuridine. Deoxycytidine + H2O <=> Deoxyuridine + Ammonia (R02485, EC 3.5.4.5). Catalysed by cytidine deaminase: DVJ78_07760.
  Deoxyuridine <=> dUMP. ATP + Deoxyuridine <=> ADP + dUMP (R02099, EC 2.7.1.21). Catalysed by thymidine kinase: DVJ78_07510.
  Deoxyuridine <=> dUMP. dUMP + H2O <=> Deoxyuridine + Orthophosphate (R02102, EC 3.1.3.5). Catalysed by 5'-nucleotidase: DVJ78_05795; 5'-nucleotidase: DVJ78_04400.
  Deoxyuridine <=> Uracil. Deoxyuridine + Orthophosphate <=> Uracil + 2-Deoxy-D-ribose 1-phosphate (R02484, EC 2.4.2.3, 2.4.2.4, 2.4.2.1). Catalysed by uridine phosphorylase: DVJ78_17175; thymidine phosphorylase: DVJ78_07765; purine-nucleoside phosphorylase: DVJ78_07825; purine-nucleoside phosphorylase: DVJ78_05270.
  Mannitol <=> D-Mannitol 1-phosphate. Protein N(pi)-phospho-L-histidine + Mannitol <=> Protein histidine + D-Mannitol 1-phosphate (R02704, EC 2.7.1.197). Catalysed by mannitol PTS system EIIA component: DVJ78_16065; mannitol PTS system EIICBA or EIICB component: DVJ78_16070.
  beta-D-Fructose 6-phosphate <=> alpha-D-Glucose 6-phosphate. alpha-D-Glucose 6-phosphate <=> beta-D-Fructose 6-phosphate (R02740, EC 5.3.1.9). Catalysed by glucose-6-phosphate isomerase: DVJ78_11815; glucose-6-phosphate isomerase, archaeal: DVJ78_01925.
  2-Deoxy-D-ribose 5-phosphate <=> D-Glyceraldehyde 3-phosphate. 2-Deoxy-D-ribose 5-phosphate <=> D-Glyceraldehyde 3-phosphate + Acetaldehyde (R01066, EC 4.1.2.4). Catalysed by deoxyribose-phosphate aldolase: deoC (DVJ78_04690), DVJ78_13880.
  2-Deoxy-D-ribose 5-phosphate <=> Deoxyribose. 2-Deoxy-D-ribose 5-phosphate + ADP <=> Deoxyribose + ATP (R02750, EC 2.7.1.15). Catalysed by ribokinase: DVJ78_07670.
  UDP-N-acetylmuramoyl-L-alanine <=> UDP-N-acetylmuramoyl-L-alanyl-D-glutamate. ATP + UDP-N-acetylmuramoyl-L-alanine + D-Glutamate <=> ADP + Orthophosphate + UDP-N-acetylmuramoyl-L-alanyl-D-glutamate (R02783, EC 6.3.2.9). Catalysed by UDP-N-acetylmuramoylalanine--D-glutamate ligase: DVJ78_12945.
  UDP-N-acetylmuramoyl-L-alanyl-gamma-D-glutamyl-L-lysine <=> UDPMurNAc(oyl-L-Ala-D-gamma-Glu-L-Lys-D-Ala-D-Ala). ATP + UDP-N-acetylmuramoyl-L-alanyl-gamma-D-glutamyl-L-lysine + D-Alanyl-D-alanine <=> ADP + Orthophosphate + UDPMurNAc(oyl-L-Ala-D-gamma-Glu-L-Lys-D-Ala-D-Ala) (R04573, EC 6.3.2.10). Catalysed by UDP-N-acetylmuramoyl-tripeptide--D-alanyl-D-alanine ligase: DVJ78_12955.
  UDPMurNAc(oyl-L-Ala-D-gamma-Glu-L-Lys-D-Ala-D-Ala) <=> MurAc(oyl-L-Ala-D-gamma-Glu-L-Lys-D-Ala-D-Ala)-diphospho-undecaprenol. UDPMurNAc(oyl-L-Ala-D-gamma-Glu-L-Lys-D-Ala-D-Ala) + di-trans,poly-cis-Undecaprenyl phosphate <=> UMP + MurAc(oyl-L-Ala-D-gamma-Glu-L-Lys-D-Ala-D-Ala)-diphospho-undecaprenol (R05629, EC 2.7.8.13). Catalysed by phospho-N-acetylmuramoyl-pentapeptide-transferase: DVJ78_12950.
  MurAc(oyl-L-Ala-D-gamma-Glu-L-Lys-D-Ala-D-Ala)-diphospho-undecaprenol <=> Undecaprenyl-diphospho-N-acetylmuramoyl-(N-acetylglucosamine)-L-alanyl-gamma-D-glutamyl-L-lysyl-D-alanyl-D-alanine. MurAc(oyl-L-Ala-D-gamma-Glu-L-Lys-D-Ala-D-Ala)-diphospho-undecaprenol + UDP-N-acetyl-alpha-D-glucosamine <=> Undecaprenyl-diphospho-N-acetylmuramoyl-(N-acetylglucosamine)-L-alanyl-gamma-D-glutamyl-L-lysyl-D-alanyl-D-alanine + UDP (R05662, EC 2.4.1.227). Catalysed by UDP-N-acetylglucosamine--N-acetylmuramyl-(pentapeptide) pyrophosphoryl-undecaprenol N-acetylglucosamine transferase: DVJ78_12935.
  Undecaprenyl-diphospho-N-acetylmuramoyl-(N-acetylglucosamine)-L-alanyl-gamma-D-glutamyl-L-lysyl-D-alanyl-D-alanine <=> Undecaprenyl-diphospho-N-acetylmuramoyl-(N-acetylglucosamine)-L-alanyl-D-isoglutaminyl-L-lysyl-D-alanyl-D-alanine. ATP + Undecaprenyl-diphospho-N-acetylmuramoyl-(N-acetylglucosamine)-L-alanyl-gamma-D-glutamyl-L-lysyl-D-alanyl-D-alanine + Ammonia <=> ADP + Orthophosphate + Undecaprenyl-diphospho-N-acetylmuramoyl-(N-acetylglucosamine)-L-alanyl-D-isoglutaminyl-L-lysyl-D-alanyl-D-alanine (R05030, EC 6.3.5.13). Catalysed by lipid II isoglutaminyl synthase (glutamine-hydrolysing): DVJ78_11165.
  XTP <=> Xanthosine 5'-phosphate. XTP + H2O <=> Xanthosine 5'-phosphate + Diphosphate (R02720, EC 3.6.1.66). Catalysed by XTP/dITP diphosphohydrolase: rdgB.
  Pantetheine <=> Pantetheine 4'-phosphate. ATP + Pantetheine <=> ADP + Pantetheine 4'-phosphate (R02971, EC 2.7.1.33). Catalysed by type I pantothenate kinase: DVJ78_15995.
  UDP-N-acetylmuramoyl-L-alanine <=> UDP-N-acetylmuramate. ATP + UDP-N-acetylmuramate + L-Alanine <=> ADP + Orthophosphate + UDP-N-acetylmuramoyl-L-alanine (R03193, EC 6.3.2.8). Catalysed by UDP-N-acetylmuramate--alanine ligase: murC (DVJ78_12930).
  O-Acetyl-L-homoserine <=> L-Cystathionine. O-Acetyl-L-homoserine + L-Cysteine <=> L-Cystathionine + Acetate (R03217, EC 2.5.1.48). Catalysed by cystathionine gamma-synthase: DVJ78_06715.
  4-Trimethylammoniobutanal <=> 4-Trimethylammoniobutanoate. 4-Trimethylammoniobutanal + NAD+ + H2O <=> 4-Trimethylammoniobutanoate + NADH + H+ (R03283, EC 1.2.1.3). Catalysed by aldehyde dehydrogenase (NAD+): DVJ78_10730.
  2-Carboxy-2,5-dihydro-5-oxofuran-2-acetate <=> 2-Oxo-2,3-dihydrofuran-5-acetate. 2-Carboxy-2,5-dihydro-5-oxofuran-2-acetate <=> 2-Oxo-2,3-dihydrofuran-5-acetate + CO2 (R03470, EC 4.1.1.44). Catalysed by 4-carboxymuconolactone decarboxylase: DVJ78_04860.
  Carbamate <=> Carbamoyl phosphate. ATP + Carbamate <=> ADP + Carbamoyl phosphate (R01395, EC 2.7.2.2, 6.3.5.5). Catalysed by carbamate kinase: DVJ78_12225; carbamoyl-phosphate synthase large subunit: DVJ78_11510; carbamoyl-phosphate synthase small subunit: DVJ78_11505.
  D-Allose 6-phosphate <=> D-Allulose 6-phosphate (R09030, EC 5.3.1.6). Catalysed by ribose 5-phosphate isomerase B: DVJ78_14410.
  L-Selenocysteine <=> L-Alanine + Hydrogen selenide. L-Selenocysteine + Reduced acceptor <=> Hydrogen selenide + L-Alanine + Acceptor (R03599, EC 4.4.1.16). Catalysed by cysteine desulfurase / selenocysteine lyase: DVJ78_10065.
  2-Dehydro-3-deoxy-L-fuconate <=> L-Fuconate. L-Fuconate <=> 2-Dehydro-3-deoxy-L-fuconate + H2O (R03688, EC 4.2.1.68). Catalysed by L-fuconate dehydratase: DVJ78_14230.
  Phylloquinone <=> Phylloquinol. Phylloquinone + NADH + H+ <=> Phylloquinol + NAD+ (R03816, EC 1.6.5.2). Catalysed by NAD(P)H dehydrogenase (quinone): DVJ78_04345.
  Glutaminyl-tRNA <=> L-Glutamyl-tRNA(Gln). Glutaminyl-tRNA + L-Glutamate + Orthophosphate + ADP <=> L-Glutamyl-tRNA(Gln) + L-Glutamine + ATP + H2O (R03905, EC 6.3.5.7). Catalysed by aspartyl-tRNA(Asn)/glutamyl-tRNA(Gln) amidotransferase subunit A: DVJ78_14615; aspartyl-tRNA(Asn)/glutamyl-tRNA(Gln) amidotransferase subunit B: DVJ78_14610; aspartyl-tRNA(Asn)/glutamyl-tRNA(Gln) amidotransferase subunit C: DVJ78_14620.
  Phenylpropanoate <=> cis-3-(Carboxy-ethyl)-3,5-cyclo-hexadiene-1,2-diol. Phenylpropanoate + Oxygen + NADH + H+ <=> cis-3-(Carboxy-ethyl)-3,5-cyclo-hexadiene-1,2-diol + NAD+ (R06782, EC 1.14.12.19). Catalysed by 3-phenylpropionate/trans-cinnamate dioxygenase ferredoxin component: DVJ78_11850.
  5-Hydroxyindoleacetaldehyde <=> 5-Hydroxyindoleacetate. 5-Hydroxyindoleacetaldehyde + NAD+ + H2O <=> 5-Hydroxyindoleacetate + H+ + NADH (R04903, EC 1.2.1.3). Catalysed by aldehyde dehydrogenase (NAD+): DVJ78_10730.
  L-Selenocysteine <=> L-Selenocystathionine. O-Phosphorylhomoserine + L-Selenocysteine <=> L-Selenocystathionine + Orthophosphate (R04944, EC 2.5.1.48). Catalysed by cystathionine gamma-synthase: DVJ78_06715.
  L-Selenocystathionine <=> Selenohomocysteine. L-Selenocystathionine + H2O <=> Selenohomocysteine + Ammonia + Pyruvate (R04941, EC 4.4.1.13). Catalysed by cysteine-S-conjugate beta-lyase: DVJ78_04135.
  Selenohomocysteine <=> L-Selenomethionine. Selenohomocysteine + 5-Methyltetrahydropteroyltri-L-glutamate <=> L-Selenomethionine + Tetrahydropteroyltri-L-glutamate (R09365, EC 2.1.1.14). Catalysed by 5-methyltetrahydropteroyltriglutamate--homocysteine methyltransferase: DVJ78_01385.
  L-Selenomethionine <=> Selenomethionyl-tRNA(Met). ATP + L-Selenomethionine + tRNA(Met) <=> AMP + Diphosphate + Selenomethionyl-tRNA(Met) (R04773, EC 6.1.1.10). Catalysed by methionyl-tRNA synthetase: DVJ78_14960.
  L-Selenocysteine <=> L-Selenocystathionine. O-Succinyl-L-homoserine + L-Selenocysteine <=> L-Selenocystathionine + Succinate (R04946, EC 2.5.1.48). Catalysed by cystathionine gamma-synthase: DVJ78_06715.
  trans-3-Chloroacrylic acid <=> trans-3-Chloroallyl aldehyde. trans-3-Chloroallyl aldehyde + H2O <=> trans-3-Chloroacrylic acid + 2 H+ (R05237, EC 1.2.1.3). Catalysed by aldehyde dehydrogenase (NAD+): DVJ78_10730.
  trans-3-Chloroallyl aldehyde <=> trans-3-Chloro-2-propene-1-ol. trans-3-Chloro-2-propene-1-ol + NAD+ <=> trans-3-Chloroallyl aldehyde + NADH + H+ (R05233, EC 1.1.1.1). Catalysed by S-(hydroxymethyl)glutathione dehydrogenase / alcohol dehydrogenase: DVJ78_01900; alcohol dehydrogenase, propanol-preferring: DVJ78_12100, DVJ78_12200, DVJ78_12270.
  cis-3-Chloroacrylic acid <=> cis-3-Chloroallyl aldehyde. cis-3-Chloroallyl aldehyde + H2O <=> cis-3-Chloroacrylic acid + 2 H+ (R05238, EC 1.2.1.3). Catalysed by aldehyde dehydrogenase (NAD+): DVJ78_10730.
  cis-3-Chloroallyl aldehyde <=> cis-3-Chloro-2-propene-1-ol. cis-3-Chloro-2-propene-1-ol + NAD+ <=> cis-3-Chloroallyl aldehyde + NADH + H+ (R05234, EC 1.1.1.1). Catalysed by S-(hydroxymethyl)glutathione dehydrogenase / alcohol dehydrogenase: DVJ78_01900; alcohol dehydrogenase, propanol-preferring: DVJ78_12100, DVJ78_12200, DVJ78_12270.
  Chloroacetic acid <=> Chloroacetaldehyde. Chloroacetaldehyde + NAD+ + H2O <=> Chloroacetic acid + NADH + H+ (R05286, EC 1.2.1.3). Catalysed by aldehyde dehydrogenase (NAD+): DVJ78_10730.
  cis-2-Chloro-4-carboxymethylenebut-2-en-1,4-olide <=> 2-Chloromaleylacetate. cis-2-Chloro-4-carboxymethylenebut-2-en-1,4-olide + H2O <=> 2-Chloromaleylacetate (R05511, EC 3.1.1.45). Catalysed by carboxymethylenebutenolidase: DVJ78_02925.
  4-Chlorocatechol <=> 5-Chloro-2-hydroxymuconic semialdehyde. 4-Chlorocatechol + Oxygen <=> 5-Chloro-2-hydroxymuconic semialdehyde (R05406, EC 1.13.11.2). Catalysed by catechol 2,3-dioxygenase: DVJ78_05810.
  L-Allothreonine <=> Glycine. L-Allothreonine <=> Glycine + Acetaldehyde (R06171, EC 4.1.2.48). Catalysed by threonine aldolase: DVJ78_03975.
  (R)-Lipoate <=> Lipoyl-AMP. ATP + (R)-Lipoate <=> Diphosphate + Lipoyl-AMP (R07770, EC 6.3.1.20). Catalysed by lipoate---protein ligase: DVJ78_00905.
  4-Fluoromuconolactone <=> 2-Maleylacetate. 4-Fluoromuconolactone + H2O <=> 2-Maleylacetate + Hydrofluoric acid (R08121, EC 3.1.1.45). Catalysed by carboxymethylenebutenolidase: DVJ78_02925.
  Linamarin <=> Acetone cyanohydrin. Linamarin + H2O <=> Acetone cyanohydrin + beta-D-Glucose (R10040, EC 3.2.1.21). Catalysed by beta-glucosidase: DVJ78_02055, DVJ78_05070, DVJ78_06925; beta-glucosidase: DVJ78_00290, DVJ78_09600.
  (S)-2-Aminobutanoate <=> 2-Oxobutanoate. (S)-2-Aminobutanoate + 2-Oxoglutarate <=> 2-Oxobutanoate + L-Glutamate (R10991, EC 2.6.1.42). Catalysed by branched-chain amino acid aminotransferase: DVJ78_08530.
  (R)-Lipoate <=> Enzyme N6-(lipoyl)lysine. ATP + (R)-Lipoate + [Lipoyl-carrier protein]-L-lysine <=> Protein N6-(lipoyl)lysine + AMP + Diphosphate (R11143, EC 6.3.1.20). Catalysed by lipoate---protein ligase: DVJ78_00905.
  Isomaltose <=> D-Glucose. Isomaltose + H2O <=> alpha-D-Glucose + D-Glucose (R01718, EC 3.2.1.10). Catalysed by oligo-1,6-glucosidase: DVJ78_01465.
  (R)-Lipoate <=> Lipoylprotein. ATP + (R)-Lipoate + Glycine cleavage system H <=> Lipoylprotein + AMP + Diphosphate (R12433, EC 6.3.1.20). Catalysed by lipoate---protein ligase: DVJ78_00905.
  Dihydrolipoate <=> Dihydrolipoyl-AMP. ATP + Dihydrolipoate <=> Dihydrolipoyl-AMP + Diphosphate (R12434). Catalysed by lipoate---protein ligase: DVJ78_00905.
  Bilirubin <=> Biliverdin. Bilirubin + Oxidised coenzyme F420-(gamma-Glu)n <=> Biliverdin + Reduced coenzyme F420-(gamma-Glu)n (R12481, EC 1.3.98.-). Catalysed by F420H(2)-dependent biliverdin reductase: DVJ78_02255.
  Daidzin <=> Daidzein. Daidzin + H2O <=> Daidzein + beta-D-Glucose (R13051, EC 3.2.1.21). Catalysed by beta-glucosidase: DVJ78_02055, DVJ78_05070, DVJ78_06925; beta-glucosidase: DVJ78_00290, DVJ78_09600.
  Acyl-[acyl-carrier protein] + Malonyl-[acyl-carrier protein] <=> 3-Oxoacyl-[acyl-carrier protein] + CO2 + Acyl-carrier protein (R02768, EC 2.3.1.179). Catalysed by 3-oxoacyl-[acyl-carrier-protein] synthase II: DVJ78_10970.

Other genes on the map:
  atpB (DVJ78_10570): ATP synthase F0 subunit A [K02108]
  DVJ78_10580: F0F1 ATP synthase subunit B [K02109]
  atpE (DVJ78_10575): ATP synthase F0 subunit C [K02110]
  DVJ78_10590: F0F1 ATP synthase subunit alpha [K02111; EC 7.1.2.2, 7.2.2.1]
  atpD (DVJ78_10600): F0F1 ATP synthase subunit beta [K02112; EC 7.1.2.2, 7.2.2.1]
  DVJ78_10585: F0F1 ATP synthase subunit delta [K02113]
  DVJ78_10605: F0F1 ATP synthase subunit epsilon [K02114]
  DVJ78_10595: F0F1 ATP synthase subunit gamma [K02115]
  ctaD (DVJ78_12845): cytochrome c oxidase subunit I [K02274; EC 7.1.1.9]
  coxB (DVJ78_12850): cytochrome c oxidase subunit II [K02275; EC 7.1.1.9]
  DVJ78_12805: heme-copper oxidase subunit III [K02276; EC 7.1.1.9]
  DVJ78_17700: hypothetical protein [K02431; EC 5.1.3.29]
  DVJ78_15720: glucosamine-6-phosphate deaminase [K02564; EC 3.5.99.6]
  DVJ78_12965: penicillin-binding protein 2 [K03587; EC 3.4.16.4]
  DVJ78_05695: NAD(P)/FAD-dependent oxidoreductase [K03885; EC 1.6.5.9]
  DVJ78_09425: NAD(P)/FAD-dependent oxidoreductase [K03885; EC 1.6.5.9]
  DVJ78_12810: cystathionine beta-lyase [K03889; EC 7.1.1.8]
  DVJ78_12815: ubiquinol-cytochrome C reductase [K03890; EC 7.1.1.8]
  DVJ78_12820: ubiquinol-cytochrome c reductase cytochrome b subunit [K03891; EC 7.1.1.8]
  DVJ78_02410: penicillin-binding protein 2 [K05364]
  DVJ78_11970: D-alanyl-D-alanine carboxypeptidase [K07258; EC 3.4.16.4]
  DVJ78_14455: hypothetical protein [K07258; EC 3.4.16.4]
  dacB (DVJ78_06930): D-alanyl-D-alanine carboxypeptidase/D-alanyl-D-alanine-endopeptidase [K07259; EC 3.4.16.4, 3.4.21.-]
  DVJ78_07610: D-alanyl-D-alanine carboxypeptidase/D-alanyl-D-alanine-endopeptidase [K07259; EC 3.4.16.4, 3.4.21.-]
  DVJ78_00120: D-alanyl-D-alanine carboxypeptidase family protein [K07260; EC 3.4.17.14]
  DVJ78_12840: cytochrome c oxidase subunit 4 [K27109; EC 7.1.1.9]

Modules complete in this genome:
  Valine/isoleucine biosynthesis, pyruvate => valine / 2-oxobutanoate => isoleucine (M00019)
  Serine biosynthesis, glycerate-3P => serine (M00020)
  Cysteine biosynthesis, serine => cysteine (M00021)
  Riboflavin biosynthesis, plants and bacteria, GTP => riboflavin/FMN/FAD (M00125)
  Tetrahydrofolate biosynthesis, GTP => THF (M00126)
  C10-C20 isoprenoid biosynthesis, bacteria (M00364)
  C10-C20 isoprenoid biosynthesis, archaea (M00365)
  Histidine biosynthesis, PRPP => histidine (M00026)
  Ornithine biosynthesis, glutamate => ornithine (M00028)
  De novo purine biosynthesis, PRPP + glutamine => IMP (M00048)
  Adenine ribonucleotide biosynthesis, IMP => ADP,ATP (M00049)
  Guanine ribonucleotide biosynthesis, IMP => GDP,GTP (M00050)
  Pyrimidine ribonucleotide biosynthesis, UMP => UDP/UTP,CDP/CTP (M00052)
  Deoxyribonucleotide biosynthesis, ADP/GDP/CDP/UDP => dATP/dGTP/dCTP/dUTP (M00053)
  beta-Oxidation, acyl-CoA synthesis (M00086)
  Succinate dehydrogenase, prokaryotes (M00149)
  Citrate cycle, first carbon oxidation, oxaloacetate => 2-oxoglutarate (M00010)
  Citrate cycle, second carbon oxidation, 2-oxoglutarate => oxaloacetate (M00011)
  Glyoxylate cycle (M00012)
  Glycolysis, core module involving three-carbon compounds (M00002)
  Gluconeogenesis, oxaloacetate => fructose-6P (M00003)
  Pentose phosphate pathway (Pentose phosphate cycle) (M00004)
  PRPP biosynthesis, ribose-5P => PRPP (M00005)
  Pentose phosphate pathway, oxidative phase, glucose-6P => ribulose-5P (M00006)
  Glycolysis (Embden-Meyerhof pathway), glucose => pyruvate (M00001)
  NAD biosynthesis, aspartate => quinolinate => NAD (M00115)
  Pentose phosphate pathway, non-oxidative phase, fructose-6P => ribose-5P (M00007)
  Citrate cycle (TCA cycle, Krebs cycle) (M00009)
  Proline biosynthesis, glutamate => proline (M00015)
  Lysine biosynthesis, succinyl-DAP pathway, aspartate => lysine (M00016)
  Methionine biosynthesis, aspartate => homoserine => methionine (M00017)
  Threonine biosynthesis, aspartate => homoserine => threonine (M00018)
  Coenzyme A biosynthesis, pantothenate => CoA (M00120)
  C5 isoprenoid biosynthesis, non-mevalonate pathway (M00096)
  Cytochrome bc1 complex respiratory unit (M00151)
  Cytochrome c oxidase, prokaryotes (M00155)
  UDP-Glc biosynthesis, Glc => UDP-Glc (M00549)
  Glycine cleavage system (M00621)
  Galactose degradation, Leloir pathway, galactose => alpha-D-glucose-1P (M00632)
  UDP-Gal biosynthesis, Gal => UDP-Gal (M00554)
  Isoleucine biosynthesis, threonine => 2-oxobutanoate => isoleucine (M00570)
  F-type ATPase, prokaryotes and chloroplasts (M00157)
  Phosphate acetyltransferase-acetate kinase pathway, acetyl-CoA => acetate (M00579)
  Leucine biosynthesis, 2-oxoisovalerate => 2-oxoisocaproate (M00432)
  CAM (Crassulacean acid metabolism), dark (M00168)
  Pyruvate oxidation, pyruvate => acetyl-CoA (M00307)
  Arginine biosynthesis, ornithine => arginine (M00844)
  dTDP-L-Rha biosynthesis, Glc-1P => dTDP-L-Rha (M00793)
  Pyrimidine deoxyribonucleotide biosynthesis, UDP => dTTP (M00938)
  Proline degradation, proline => glutamate (M00970)
  UDP-GlcNAc biosynthesis, prokaryotes, Fru-6P => UDP-GlcNAc (M00909)
  Pyridoxal phosphate biosynthesis, R5P + glyceraldehyde-3P + glutamine => pyridoxal-P (M00916)
  Thiamine salvage pathway, HMP/HET => TMP (M00899)
  UDP-MurNAc biosynthesis, Fru-6P => UDP-MurNAc (M00995)
  GDP-L-Fuc biosynthesis, GDP-Man => GDP-L-Fuc (M01016)
  Ornithine-ammonia cycle (M00978)
  Methylcitrate cycle (M00982)
  GDP-Man biosynthesis, Fru-6P => GDP-Man (M01000)

Related pathways:
  Glycolysis / Gluconeogenesis; Citrate cycle (TCA cycle); Pentose phosphate pathway; Pentose and glucuronate interconversions; Fructose and mannose metabolism; Galactose metabolism; Ascorbate and aldarate metabolism; Fatty acid biosynthesis; Fatty acid degradation; Ubiquinone and other terpenoid-quinone biosynthesis; Oxidative phosphorylation; Arginine biosynthesis; Purine metabolism; Pyrimidine metabolism; Alanine, aspartate and glutamate metabolism; Glycine, serine and threonine metabolism; Monobactam biosynthesis; Cysteine and methionine metabolism; Valine, leucine and isoleucine degradation; Valine, leucine and isoleucine biosynthesis; Lysine biosynthesis; Lysine degradation; Penicillin and cephalosporin biosynthesis; Arginine and proline metabolism; Carbapenem biosynthesis; Histidine metabolism; Tyrosine metabolism; Phenylalanine metabolism; Chlorocyclohexane and chlorobenzene degradation; Benzoate degradation; Fluorobenzoate degradation; Tryptophan metabolism; Phenylalanine, tyrosine and tryptophan biosynthesis; Novobiocin biosynthesis; Phenazine biosynthesis; beta-Alanine metabolism; Taurine and hypotaurine metabolism; Selenocompound metabolism; Cyanoamino acid metabolism; D-Amino acid metabolism; Glutathione metabolism; Starch and sucrose metabolism; Other types of O-glycan biosynthesis; Mannose type O-glycan biosynthesis; Amino sugar and nucleotide sugar metabolism; Streptomycin biosynthesis; Polyketide sugar unit biosynthesis; Acarbose and validamycin biosynthesis; O-Antigen nucleotide sugar biosynthesis; O-Antigen repeat unit biosynthesis; Exopolysaccharide biosynthesis; Peptidoglycan biosynthesis; Teichoic acid biosynthesis; Glycerolipid metabolism; Inositol phosphate metabolism; Glycerophospholipid metabolism; alpha-Linolenic acid metabolism; Pyruvate metabolism; Xylene degradation; Toluene degradation; Chloroalkane and chloroalkene degradation; Naphthalene degradation; Aminobenzoate degradation; Glyoxylate and dicarboxylate metabolism; Propanoate metabolism; Styrene degradation; Butanoate metabolism; C5-Branched dibasic acid metabolism; One carbon pool by folate; Methane metabolism; Carbon fixation by Calvin cycle; Other carbon fixation pathways; Thiamine metabolism; Riboflavin metabolism; Vitamin B6 metabolism; Nicotinate and nicotinamide metabolism; Pantothenate and CoA biosynthesis; Biotin metabolism; Lipoic acid metabolism; Folate biosynthesis; Porphyrin metabolism; Terpenoid backbone biosynthesis; Carotenoid biosynthesis; Pinene, camphor and geraniol degradation; Nitrogen metabolism; Sulfur metabolism; Degradation of flavonoids; Biosynthesis of various plant secondary metabolites; Biosynthesis of unsaturated fatty acids
